Lysine metabolism in an organism or community that the file does not name
Subsystem of Flavobacterium_sp_A33_bc77_testmultiplegenomes (TheMEMOLab/SalmonMicrobialGenomeAtlas_SMGA), a genome-scale metabolic model of an organism or community that the file does not name. It holds 10 reactions and 7 genes.

reaction | equation | compartment | EC | gene rule | PMID
DAPE: diaminopimelate epimerase | LL-2,6-Diaminoheptanedioate <=> meso-2,6-Diaminoheptanedioate | cytosol | 5.1.1.7 | Flavobacterium_sp._A33_bc77__testmultiplegenomes.RAST.CDS.1751 | -
DAPDC: diaminopimelate decarboxylase | meso-2,6-Diaminoheptanedioate + H+ => CO2 + L-lysine | cytosol | 4.1.1.20 | Flavobacterium_sp._A33_bc77__testmultiplegenomes.RAST.CDS.3658 | -
DHDPS: dihydrodipicolinate synthase | L-Aspartate 4-semialdehyde + Pyruvate => 2,3-Dihydrodipicolinate + 2 H2O + H+ | cytosol | - | Flavobacterium_sp._A33_bc77__testmultiplegenomes.RAST.CDS.1258 | -
DHDPRy: dihydrodipicolinate reductase (NADPH) | 2,3-Dihydrodipicolinate + H+ + NADPH => NADP+ + 2,3,4,5-Tetrahydrodipicolinate | cytosol | 1.3.1.26 | Flavobacterium_sp._A33_bc77__testmultiplegenomes.RAST.CDS.3413 | -
DAPDH: diaminopimelate dehydrogenase | 2 H+ + NADPH + Ammonium + 2,3,4,5-Tetrahydrodipicolinate => meso-2,6-Diaminoheptanedioate + NADP+ | cytosol | - | - | -
THDPOR: 2,3,4,5-Tetrahydrodipicolinate:NAD+ oxidoreductase | NAD+ + 2,3,4,5-Tetrahydrodipicolinate <=> 2,3-Dihydrodipicolinate + H+ + NADH | cytosol | - | Flavobacterium_sp._A33_bc77__testmultiplegenomes.RAST.CDS.3413 | -
THDPS: tetrahydrodipicolinate succinylase | H2O + Succinyl-CoA + 2,3,4,5-Tetrahydrodipicolinate => CoA + N-Succinyl-2-L-amino-6-oxoheptanedioate | cytosol | 2.3.1.117 | Flavobacterium_sp._A33_bc77__testmultiplegenomes.RAST.CDS.1398 | -
L2A6ODs: L-2-Amino-6-oxopimelate conversion to 2,3,4,5-Tetrahydrodipicolinate (spontaneous) | L-2-Amino-6-oxopimelate => H2O + H+ + 2,3,4,5-Tetrahydrodipicolinate | cytosol | - | - | -
SACCD4: Saccharopine dehydrogenase NADP L glutamate forming | H2O + NADP+ + L-saccharopinate(1-) <=> L-allysine + L-glutamate + H+ + NADPH | cytosol | - | Flavobacterium_sp._A33_bc77__testmultiplegenomes.RAST.CDS.2910 | -
SACCRPOR: N6-(L-1,3-Dicarboxypropyl)-L-lysine:NAD+ oxidoreductase | H2O + NAD+ + L-saccharopinate(1-) <=> L-allysine + L-glutamate + H+ + NADH | cytosol | - | Flavobacterium_sp._A33_bc77__testmultiplegenomes.RAST.CDS.3919 | -

Genes: Flavobacterium_sp._A33_bc77__testmultiplegenomes.RAST.CDS.3658, Flavobacterium_sp._A33_bc77__testmultiplegenomes.RAST.CDS.1751, Flavobacterium_sp._A33_bc77__testmultiplegenomes.RAST.CDS.3413, Flavobacterium_sp._A33_bc77__testmultiplegenomes.RAST.CDS.1258, Flavobacterium_sp._A33_bc77__testmultiplegenomes.RAST.CDS.2910, Flavobacterium_sp._A33_bc77__testmultiplegenomes.RAST.CDS.3919, Flavobacterium_sp._A33_bc77__testmultiplegenomes.RAST.CDS.1398